One subsystem of Lactobacillus helveticus strain CAUH18 (Tjmoutinho/Lactobacillus), a genome-scale metabolic model of Lactobacillus helveticus: 4 reactions and 3 genes.
The model file names no subsystems; reactions are grouped by the subsystem or pathway that their identifiers have in BiGG, VMH, KEGG or MetaCyc, so a group may be only a fragment of its pathway.

reaction | equation | compartment | EC | gene rule | PMID
rxn04779 | H2O + H+ + Cyromazine <-> NH3 + N-Cyclopropylammeline | cytosol | 3.5.4.- | 1587_._25_._peg_._231 | -
rxn04780 | H2O + H+ + N-Cyclopropylammeline <-> NH3 + N-Cyclopropylammelide | cytosol | 3.5.4.- | 1587_._25_._peg_._231 | -
rxn04781 | H2O + H+ + N-Cyclopropylammelide <-> Cyanuric acid + Cyclopropylamine | cytosol | 3.5.4.- | 1587_._25_._peg_._231 | -
biuret amidohydrolase | H2O + Biuret <-> NH3 + Allophanate | cytosol | 3.5.1.84 | 1587_._25_._peg_._1478 or 1587_._25_._peg_._91 | -

Subsystem: Atrazine degradation